Peptidoglycan biosynthesis in Synechococcus sp. (strain ATCC 27167 / PCC 6312)
Subsystem of Path2Models BMID000000142691, a genome-scale metabolic model of Synechococcus sp. (strain ATCC 27167 / PCC 6312). It holds 14 reactions and 10 genes.
The model assigns no subsystems; reactions are grouped by the KEGG pathway of their KEGG reaction, so a group may be only a fragment of its pathway. Arrows are two-way because the pipeline did not curate directions.

1. UDP-N-acetylmuramoyl-L-alanyl-D-glutamyl-meso-2,6-diaminoheptanedioate:D-alanyl-D-alanine ligase(ADP-forming), EC 6.3.2.10, 6.3.2.15
   H(+) + UDP-N-acetylmuramoyl-L-alanyl-D-glutamyl-6-carboxy-L-lysyl-D-alanyl-D-alanine + ADP + phosphate ⇌ UDP-N-acetylmuramoyl-L-alanyl-D-gamma-glutamyl-meso-2,6-diaminoheptanedioate(4-) + ATP + D-alanyl-D-alanine  (intracellular)
   Genes: Syn6312_1333

2. D-alanine:D-alanine ligase (ADP-forming), EC 6.3.2.4
   H(+) + D-alanyl-D-alanine + ADP + phosphate ⇌ 2 D-alanine zwitterion + ATP  (intracellular)
   Genes: Syn6312_0036

3. UDP-N-acetylmuramoyl-L-alanyl-D-glutamyl-L-lysine:alanyl-D-alanine ligase (ADP-forming), EC 6.3.2.10
   H(+) + ADP + UDP-N-acetyl-alpha-D-muramoyl-L-alanyl-gamma-D-glutamyl-L-lysyl-D-alanyl-D-alanine + phosphate ⇌ ATP + D-alanyl-D-alanine + UDP-N-acetylmuramoyl-L-alanyl-D-gamma-glutamyl-L-lysine(3-)  (intracellular)
   Genes: Syn6312_1333

4. UDP-N-acetylmuramoyl-L-alanyl-D-glutamate:(L)-meso-2,6-diaminoheptanedioate gamma-ligase (ADP-forming), EC 6.3.2.13
   H(+) + UDP-N-acetylmuramoyl-L-alanyl-D-gamma-glutamyl-meso-2,6-diaminoheptanedioate(4-) + ADP + phosphate ⇌ ATP + meso-2,6-diaminopimelic acid dizwitterion + UDP-N-acetylmuramoyl-L-alanyl-D-glutamate(4-)  (intracellular)
   Genes: Syn6312_3525

5. UDP-N-acetylmuramoyl-L-alanine:D-glutamate ligase(ADP-forming), EC 6.3.2.9
   H(+) + ADP + phosphate + UDP-N-acetylmuramoyl-L-alanyl-D-glutamate(4-) ⇌ UDP-N-acetylmuramoyl-L-alaninate(3-) + ATP + D-glutamate  (intracellular)
   Genes: Syn6312_0808

6. UDP-N-acetylmuramate:L-alanine ligase (ADP-forming), EC 6.3.2.8
   H(+) + UDP-N-acetylmuramoyl-L-alaninate(3-) + ADP + phosphate ⇌ ATP + L-alanine zwitterion + UDP-N-acetyl-alpha-D-muramate  (intracellular)
   Genes: Syn6312_2002

7. UDP-N-acetylmuramate:NADP+ oxidoreductase, EC 1.1.1.158
   H(+) + NADH(2-) + UDP-N-acetyl-3-O-(1-carboxylatovinyl)-alpha-D-glucosamine ⇌ UDP-N-acetyl-alpha-D-muramate + NAD(+)  (intracellular)
   Genes: Syn6312_2001

8. UDP-N-acetylmuramate:NADP+ oxidoreductase, EC 1.1.1.158
   H(+) + UDP-N-acetyl-3-O-(1-carboxylatovinyl)-alpha-D-glucosamine + NADPH ⇌ NADP(+) + UDP-N-acetyl-alpha-D-muramate  (intracellular)
   Genes: Syn6312_2001

9. undecaprenyl-diphosphate phosphohydrolase, EC 3.6.1.27
   H2O + Undecaprenyl diphosphate ⇌ H(+) + ditrans,octacis-undecaprenyl phosphate + phosphate  (intracellular)
   Genes: Syn6312_2374

10. UDPMurAc(oyl-L-Ala-D-gamma-Glu-L-Lys-D-Ala-D-Ala):undecaprenyl-phosphate phospho-N-acetylmuramoyl-pentapeptide-transferase, EC 2.7.8.13
   undecaprenyldiphosphonato-N-acetylmuramoyl-L-alanyl-D-gamma-glutamyl-L-lysyl-D-alanyl-D-alanine + UMP(2-) ⇌ UDP-N-acetyl-alpha-D-muramoyl-L-alanyl-gamma-D-glutamyl-L-lysyl-D-alanyl-D-alanine + ditrans,octacis-undecaprenyl phosphate  (intracellular)
   Genes: Syn6312_3439

11. UDP-N-acetylmuramoyl-L-alanyl-gamma-D-glutamyl-meso-2,6-diaminopimeloyl-D-alanyl-D-alanine:undecaprenyl-phosphate phospho-N-acetylmuramoyl-pentapeptide-transferase, EC 2.7.8.13
   UDP-N-acetylmuramoyl-L-alanyl-D-glutamyl-6-carboxy-L-lysyl-D-alanyl-D-alanine + ditrans,octacis-undecaprenyl phosphate ⇌ N-acetylmuramoyl-L-alanyl-D-glutamyl-meso-2,6-diaminopimelyl-D-alanyl-D-alanine-diphosphoundecaprenol + UMP(2-)  (intracellular)
   Genes: Syn6312_3439

12. UDP-N-acetyl-D-glucosamine:undecaprenyl-diphospho-N-acetylmuramoyl-L-alanyl-gamma-D-glutamyl-meso-2,6-diaminopimeloyl-D-alanyl-D-alanine 4-beta-N-acetylglucosaminlytransferase, EC 2.4.1.227
   H(+) + N-acetylmuramoyl-L-alanyl-D-glutamyl-meso-2,6-diaminopimelyl-D-alanyl-D-alanine-diphosphoundecaprenyl-N-acetylglucosamine + UDP ⇌ N-acetylmuramoyl-L-alanyl-D-glutamyl-meso-2,6-diaminopimelyl-D-alanyl-D-alanine-diphosphoundecaprenol + UDP-N-acetyl-alpha-D-glucosamine(2-)  (intracellular)
   Genes: Syn6312_2204

13. Phosphoenolpyruvate:UDP-N-acetyl-D-glucosamine 1-carboxyvinyl-transferase, EC 2.5.1.7
   UDP-N-acetyl-alpha-D-glucosamine(2-) + phosphoenolpyruvate ⇌ UDP-N-acetyl-3-O-(1-carboxylatovinyl)-alpha-D-glucosamine + phosphate  (intracellular)
   Genes: Syn6312_2515

14. UDP-N-acetyl-D-glucosamine:N-acetyl-alpha-D-muramyl(oyl-L-Ala-gamma-D-Glu-L-Lys-D-Ala-D-Ala)-diphosphoundecaprenol 4-beta-N-acetylglucosaminlytransferase, EC 2.4.1.227
   H(+) + undecaprenyldiphosphonato-N-acetyl-(N-acetylglucosaminyl)muramoyl-L-alanyl-gamma-D-glutamyl-L-lysyl-D-alanyl-D-alanine + UDP ⇌ undecaprenyldiphosphonato-N-acetylmuramoyl-L-alanyl-D-gamma-glutamyl-L-lysyl-D-alanyl-D-alanine + UDP-N-acetyl-alpha-D-glucosamine(2-)  (intracellular)
   Genes: Syn6312_2204